# Other glycan degradation - Mycolicibacterium neoaurum VKM Ac-1815D
KEGG pathway mne00511
Organism: Mycolicibacterium neoaurum VKM Ac-1815D (Prokaryotes > Bacteria > Actinomycetota > Mycolicibacterium)
Genes are placed on KEGG's reference pathway by orthology. The organism may not use every step.
Class: Metabolism > Glycan biosynthesis and metabolism

Genes:
* D174_23105: glycoside hydrolase [K01190; EC 3.2.1.23]
